Cofactor and Prosthetic Group Metabolism in an organism or community that the file does not name
Subsystem of SRR9221938.asm1 (Gibbons-Lab/2021_microbiome_course_data), a genome-scale metabolic model of an organism or community that the file does not name. It holds 22 reactions and 25 genes.
The model file names no subsystems; reactions are grouped by the subsystem or pathway that their identifiers have in BiGG, VMH, KEGG or MetaCyc, so a group may be only a fragment of its pathway.

1. 4-Hydroxy-L-threonine synthase (4HTHRS_1)
   H2O + O-Phospho-4-hydroxy-L-threonine -> 4-Hydroxy-L-threonine + Phosphate  (cytosol)
   Genes: k141_228_25

2. 4-(cytidine 5'-diphospho)-2-C-methyl-D-erythritol kinase (CDPMEK_1)
   4-(cytidine 5'-diphospho)-2-C-methyl-D-erythritol + ATP -> 2-phospho-4-(cytidine 5'-diphospho)-2-C-methyl-D-erythritol + ADP + H+  (cytosol)
   Genes: k141_176_36

3. Dephospho-CoA kinase (DPCOAK_1)
   ATP + Dephospho-CoA -> ADP + CoA + H+  (cytosol)

4. ATP:GTP 3'-diphosphotransferase (GTPDPK_1), EC 2.7.6.5
   ATP + GTP -> AMP + Guanosine 3'-diphosphate 5'-triphosphate + H+  (cytosol)
   Genes: k141_210_62
   Rhea 22088, 22089; KEGG R00429; MetaNetX MNXR100457

5. Lipoate-ATP adenylate transferase (LIPATPT_2)
   ATP + H+ + Lipoate -> Lipoyl-AMP + Diphosphate  (cytosol)
   Genes: k141_139_37

6. Nicotinamide ribonucleotide phosphohydrolase (NMNHYD_1)
   H2O + NMN -> Phosphate + N Ribosylnicotinamide  (cytosol)
   Genes: k141_80_5

7. Purine-nucleoside phosphorylase (PNP_1)
   Phosphate + N Ribosylnicotinamide <-> Nicotinamide + Alpha-D-Ribose 1-phosphate + H+  (cytosol)
   Genes: k141_107_2

8. Nucleotide phosphatase (NP1_1)
   Nicotinate D-ribonucleoside + Phosphate <-> Nicotinate + Alpha-D-Ribose 1-phosphate + H+  (cytosol)
   Genes: k141_107_2

9. Phosphopantothenate-cysteine ligase (PPNCL2_1)
   D-4'-Phosphopantothenate + CTP + L-Cysteine -> N-((R)-4-Phosphopantothenoyl)-L-cysteine + CMP + Diphosphate + H+  (cytosol)
   Genes: k141_147_32

10. Riboflavin kinase (RBFK_1)
   ATP + Riboflavin C17H20N4O6 -> ADP + FMN C17H19N4O9P + H+  (cytosol)
   Genes: k141_163_2

11. FMN adenylyltransferase (FMNAT_1)
   ATP + FMN C17H19N4O9P + H+ -> FAD + Diphosphate  (cytosol)
   Genes: k141_163_2

12. Staphyloferrin A Mediated Iron Acquisition (SMIA1)
   Fe2+ + Staphyloferrin A <-> Iron bound extracellular staphyloferrin A  (extracellular space)
   Genes: k141_167_40 and k141_167_41

13. Staphyloferrin B Mediated Iron Acquisition (SMIB1)
   Fe2+ + Staphyloferrin B <-> Iron bound extracellular staphyloferrin B  (extracellular space)
   Genes: k141_167_40 and k141_167_41

14. Superoxide dismutase (SPODM_1)
   2 Superoxide anion + 2 H+ -> Hydrogen peroxide + O2  (cytosol)
   Genes: k141_99_88

15. Hydrogen peroxide reductase (thioredoxin) (THIORDXi), EC 1.11.1.15, 1.11.1.16
   Hydrogen peroxide + Reduced thioredoxin -> 2 H2O + Oxidized thioredoxin  (cytosol)
   Genes: k141_167_72 or k141_178_80 or k141_53_29 or (k141_178_80 and k141_53_29) or (k141_128_15 and k141_167_72 and k141_53_28) or (k141_128_15 and k141_53_28 and k141_53_29) or (k141_167_72 and k141_178_80 and k141_53_28) or (k141_178_80 and k141_53_28 and k141_53_29)
   MetaNetX MNXR104815

16. Thiazole phosphate synthesis (THZPSN_1)
   ATP + L-Cysteine + 1-deoxy-D-xylulose 5-phosphate + L-Tyrosine -> 4-Hydroxy-benzyl alcohol + 4-Methyl-5-(2-phosphoethyl)-thiazole + L-Alanine + AMP + CO2 + H2O + Diphosphate + H+  (cytosol)
   Genes: k141_178_10 or k141_51_11

17. Uroporphyrinogen methyltransferase (UPP3MT_3)
   2 S-Adenosyl-L-methionine + Uroporphyrinogen III -> 2 S-Adenosyl-L-homocysteine + Dihydrosirohydrochlorin + H+  (cytosol)
   Genes: k141_124_24

18. Glycine-cleavage complex (GCCa_1)
   GcvH N6-(lipoyl)lysine + Glycine + H+ -> CO2 + S-Aminomethyldihydrolipoylprotein (gcvH)  (cytosol)
   Genes: k141_195_27 and k141_195_28 and k141_195_29

19. Glycine cleavage complex (GCCb_1)
   S-Aminomethyldihydrolipoylprotein (gcvH) + 5,6,7,8-Tetrahydrofolate -> Dihydrolipolprotein (gcvH) + 5,10-Methylenetetrahydrofolate + Ammonium  (cytosol)
   Genes: k141_195_26 and k141_195_27

20. Glycine-cleavage complex (GCCc_1)
   Dihydrolipolprotein (gcvH) + NAD+ <-> GcvH N6-(lipoyl)lysine + H+ + NADH  (cytosol)
   Genes: k141_195_27 and k141_45_46

21. GcvH-L complex ADP ribosylation (GCVHADPr)
   N-Lipoyl gcvh-L protein + NAD+ -> N-Lipoyl ADP-ribose gcvh-L protein + Nicotinamide  (cytosol)

22. GcvH-L complex reverse ADP ribosylation (GCVHRADPr)
   N-Lipoyl ADP-ribose gcvh-L protein + H2O -> ADPribose + N-Lipoyl gcvh-L protein + H+  (cytosol)
   Genes: k141_98_9

Genes: k141_228_25, k141_176_36, k141_163_2, k141_195_27, k141_195_28, k141_195_29, k141_195_26, k141_45_46, k141_98_9, k141_210_62, k141_139_37, k141_80_5, k141_107_2, k141_147_32, k141_167_40, k141_167_41, k141_99_88, k141_167_72, k141_178_80, k141_53_29, k141_128_15, k141_53_28, k141_178_10, k141_51_11, k141_124_24